MetaCyc:myo-inositol biosynthesis in an organism or community that the file does not name
Subsystem of Model Exported from COBRA Toolbox (emilpaulitz/PCM), a genome-scale metabolic model of an organism or community that the file does not name. It holds 3 reactions and 2 genes.

- D-Glucose 6-phosphate + 0.447296 prot_standard → 1D-myo-Inositol 3-phosphate in the chloroplast. 1D-myo-inositol-3-phosphate lyase (isomerizing) (EC 5.5.1.4), no gene assigned. Rhea 10716, 10717; KEGG R07324; MetaNetX MNXR195410.
- H2O, water + 1D-myo-Inositol 3-phosphate + 0.0419206 prot_Q94F00 → Orthophosphate + 2 H+, proton + myo-Inositol in the chloroplast. 1D-myo-inositol 3-phosphate phosphohydrolase (EC 3.1.3.25), encoded by At1g31190. Rhea 30739, 30740; KEGG R01187; MetaNetX MNXR195409. Imported from aragem model, gpr from Uniprot
- H2O, water + 1D-myo-Inositol 3-phosphate + 0.03963 prot_Q6NPM8 → Orthophosphate + 2 H+, proton + myo-Inositol in the chloroplast. 1D-myo-inositol 3-phosphate phosphohydrolase (EC 3.1.3.25), encoded by At4g39120. Rhea 30739, 30740; KEGG R01187; MetaNetX MNXR195409. Imported from aragem model, gpr from Uniprot

Genes: At1g31190, At4g39120